Generated by homology with MetaCyc database (JunGeng/Microbiota-D3): inosine-5'-phosphate biosynthesis II
Organism: Bifidobacterium pseudocatenulatum DSM 20438 = JCM 1200 = LMG 10505
5 reactions and 4 genes.

reaction | equation | compartment | EC | gene rule | PMID
inosine monophosphate cyclohydrolase;IMP cyclohydrolase | IMP + H2O <=> 5-formamido-1-(5-phospho-D-ribosyl)-imidazole-4-carboxamide | system | 3.5.4.10 | purH [WP_004222171.1] | -
phosphoribosylaminoimidazolecarboxamide formyltransferase;AICAR transformylase;aminoimidazole carboxamide ribonucleotide formyltransferase | 5-amino-1-(5-phospho-D-ribosyl)imidazole-4-carboxamide + FORMYL-THF-GLU-N <=> 5-formamido-1-(5-phospho-D-ribosyl)-imidazole-4-carboxamide + H4PteGlun | system | 2.1.2.3 | purH [WP_004222171.1] | -
phosphoribosylaminoimidazole carboxylase | 5-amino-1-(5-phospho-D-ribosyl)imidazole-4-carboxylate + 2 H+ <=> 5-amino-1-(5-phospho-beta-D-ribosyl)imidazole + CO2 | system | 4.1.1.21 | purK [WP_004219564.1] | -
phosphoribosylaminoimidazole-succinocarboxamide synthase;phosphoribosylamidoimidazole-succinocarboxamide synthetase | ATP + L-aspartate + 5-amino-1-(5-phospho-D-ribosyl)imidazole-4-carboxylate => ADP + 5'-phosphoribosyl-4-(N-succinocarboxamide)-5-aminoimidazole + H+ + phosphate | system | 6.3.2.6 | purC [WP_004219527.1] | -
adenylosuccinate lyase;SAICAR lyase;5'-phosphoribosyl-4-(N-succinocarboxamide)-5-aminoimidazole lyase | 5'-phosphoribosyl-4-(N-succinocarboxamide)-5-aminoimidazole <=> 5-amino-1-(5-phospho-D-ribosyl)imidazole-4-carboxamide + fumarate | system | 4.3.2.2 | purB [WP_004219483.1] | -

Genes: purH, purK, purB, purC